Model Exported from COBRA Toolbox (hongzhonglu/yeast_GEM_multi_omics_analysis): Transport [c, p]
Organism: Saccharomyces cerevisiae S288C
26 reactions.

reaction | equation | compartment | EC | gene rule | PMID
4-hydroxy-2-oxoglutarate transport | 4-hydroxy-2-oxoglutarate (s_0282) <-> 4-hydroxy-2-oxoglutarate (s_0284) | cytoplasm | - | - | -
acetylcarnitine transport | O-acetylcarnitine (s_1237) -> O-acetylcarnitine (s_1235) | cytoplasm | - | - | -
AKG transporter, peroxisome | 2-oxoglutarate (s_0180) <-> 2-oxoglutarate (s_0184) | cytoplasm | - | - | -
aspartate-glutamate transporter | L-aspartate (s_0973) + L-glutamate (s_0995) <-> L-aspartate (s_0976) + L-glutamate (s_0991) | cytoplasm | - | - | -
carnitine transport | (R)-carnitine (s_0021) -> (R)-carnitine (s_0024) | cytoplasm | - | - | -
carnitine-acetylcarnitine carrier | (R)-carnitine (s_0021) + O-acetylcarnitine (s_1237) -> (R)-carnitine (s_0024) + O-acetylcarnitine (s_1235) | cytoplasm | - | - | -
CO2 transport | carbon dioxide (s_0456) <-> carbon dioxide (s_0462) | cytoplasm | - | - | -
coenzyme A transport | coenzyme A (s_0534) <-> coenzyme A (s_0529) | cytoplasm | - | - | -
diphosphate transport | diphosphate (s_0633) <-> diphosphate (s_0638) | cytoplasm | - | - | -
fatty acid transport | octanoate (s_1248) <-> octanoate (s_1253) | cytoplasm | - | - | -
glyoxylate transport | glyoxylate (s_0779) <-> glyoxylate (s_0781) | cytoplasm | - | - | -
H+ diffusion | H+ (s_0794) <-> H+ (s_0801) | cytoplasm | - | - | -
L-erythro-4-hydroxyglutamate transport | erythro-4-hydroxy-L-glutamic acid (s_0677) <-> erythro-4-hydroxy-L-glutamic acid (s_0679) | cytoplasm | - | - | -
NMN transport | NMN (s_1224) <-> NMN (s_1228) | cytoplasm | - | - | -
O2 transport | oxygen (s_1275) <-> oxygen (s_1279) | cytoplasm | - | - | -
oxidized thioredoxin transport | TRX1 disulphide (s_1620) <-> TRX1 disulphide (s_1623) | cytoplasm | - | - | -
reduced thioredoxin transport | TRX1 (s_1616) <-> TRX1 (s_1619) | cytoplasm | - | - | -
tyrosine transport | L-tyrosine (s_1051) <-> L-tyrosine (s_1054) | cytoplasm | - | - | -
water diffusion | H2O (s_0803) <-> H2O (s_0809) | cytoplasm | - | - | -
butyrate (n-C4:0) transport, cytoplasm-peroxisome | butyrate (s_2828) <-> butyrate (s_2882) | cytoplasm | - | - | -
hexanoate (n-C6:0) transport, cytoplasm-peroxisome | hexanoate (s_2829) <-> hexanoate (s_2883) | cytoplasm | - | - | -
3-(4-hydroxyphenyl)pyruvate transport | 3-(4-hydroxyphenyl)pyruvate (s_0204) + H+ (s_0794) <-> 3-(4-hydroxyphenyl)pyruvate (s_0206) + H+ (s_0801) | cytoplasm | - | - | -
propionate transport, cytosol | propionate (s_4251) <-> propionate (s_4250) | cytoplasm | - | - | -
citrate/isocitrate antiport | citrate (s_0522) + isocitrate (s_0942) <-> citrate (s_0525) + isocitrate (s_0940) | cytoplasm | - | - | -
citrate/malate antiport | (S)-malate (s_0066) + citrate (s_0525) <-> (S)-malate (s_0069) + citrate (s_0522) | cytoplasm | - | - | -
malate/oxaloacetate shuttle | (S)-malate (s_0069) + oxaloacetate (s_1271) <-> (S)-malate (s_0066) + oxaloacetate (s_1274) | cytoplasm | - | - | -